One subsystem of blankName (saracardoso/Metabolic_Models), a genome-scale metabolic model of Homo sapiens: 8 reactions and 205 genes.

- [protein]-omega-N-(ADP-D-ribosyl)-L-arginine + H2O -> [protein]-L-arginine + ADP-ribose in the cytosol. MAR07624 (EC 3.2.2.19), encoded by ADPRH. KEGG R07626; MetaNetX MNXR111228. Closed in the default model.
- [protein]-L-arginine + H2O -> [protein]-L-citrulline + NH4+ in the cytosol. MAR07622 (EC 3.5.3.15), encoded by PADI2 or PADI3 or PADI1 or PADI4 or PADI6. KEGG R02621; MetaNetX MNXR107622. Closed in the default model.
- [protein]-L-citrulline + H2O -> [protein] + citrulline in the cytosol. MAR09735, no gene assigned. Closed in the default model.
- [protein] + asparagine -> [protein]-L-asparagine + H2O in the cytosol. MAR07282, no gene assigned. Closed in the default model.
- [protein] + arginine -> [protein]-L-arginine + H2O in the cytosol. MAR07621, no gene assigned. Closed in the default model.
- H2O + N(omega)-(ADP-D-ribosyl)-L-arginine -> ADP-ribose + arginine in the cytosol. MAR07626 (EC 3.2.2.19), encoded by ADPRH. KEGG R01886; MetaNetX MNXR107218. Closed in the default model.
- [protein]-L-tyrosine + ATP -> [protein]-tyrosine-phosphate + ADP + H+ in the cytosol. MAR07617 (EC 2.7.10.1, 2.7.10.2, 2.7.12.1, 2.7.12.2), encoded by (ERBB2 and EGFR) or (MAP2K2 and MAP2K1) or (PTK2B and EPHA1 and LCK) or (FLT4 and KDR) or FGR or MATK or DYRK4 or BTK or FYN or CLK1 or INSRR or MUSK or MAP2K3 or EPHA3 or ROS1 or STYK1 or TNK2 or LTK or ERBB3 or MAP2K4 or TIE1 or FGFR2 or FGFR3 or TESK2 or EPHA8 or TXK or MAP2K7 or FGFR1 or EPHA6 or TYRO3 or JAK2 or ABL1 or PTK6 or HCK or BMX or FLT1 or CSK or DYRK1B or TYK2 or JAK3 or MET or EPHB6 or TESK1 or MAP2K6 or FRK or PTK7 or TTK or CLK4 or ITK or PDGFRB or ZAP70 or EPHA4 or TEK or FLT3 or SRMS or DYRK2 or EPHB2 or PDGFRA or EPHA7 or TEC or BLK or MAP2K5 or IGF1R or NTRK3 or LMTK3 or EPHA2 or ABL2 or DYRK3 or EPHA5 or NTRK2 or FER or MERTK or EPHB1 or KIT or DYRK1A or FGFR4 or JAK1 or DDR2 or RYK or MST1R or LMTK2 or SYK or RET or AXL or SPRYD3 or PBK or ROR2 or PTK2 or ALK or INSR or PEAK1 or TNK1 or YES1 or CLK2 or ERBB4 or CLK3 or FES or CSF1R or EPHB3 or EPHA10 or ROR1 or EPHB4 or SRC or NTRK1 or DDR1 or INSL3 or LYN or PRAG1. KEGG R02584; MetaNetX MNXR107595. Closed in the default model.
- [protein]-tyrosine-phosphate + H2O -> [protein]-L-tyrosine + Pi in the cytosol. MAR07618 (EC 3.1.3.48), encoded by PTPRN or PTPRU or EYA2 or PTPN3 or PTPN21 or PTPN18 or PTPN23 or CDC14A or DUSP13B or PTPRH or PTPRC or CDC14B or DUSP12 or SSH1 or PTPN4 or MTMR3 or CDKN3 or CDC25B or EYA1 or PTPRS or PTPRZ1 or DUSP3 or PTPMT1 or PTPN5 or DUSP16 or PTPN6 or PTP4A1 or EYA4 or EPM2A or DUSP22 or DNAJC6 or DUSP1 or DUSP4 or PTPRB or PTPN12 or STYXL1 or DUSP9 or PTPRE or PTPRA or DUSP26 or PTPN22 or DUSP5 or DUSP6 or SSH2 or PTPRF or DUSP10 or ACP1 or PTPN7 or DUSP11 or PTPRG or PTPRJ or DUSP15 or PTPRO or PTPN14 or PTPRK or PTPRR or PTPRD or PTPRN2 or DUSP2 or PTPDC1 or EYA3 or CDC25C or DUSP23 or DUSP19 or PTPN13 or CDC25A or DUSP7 or DUSP18 or PTPN9 or FRMPD2 or SSH3 or PTPRM or PTPN2 or PTPN11 or PTP4A2 or PTP4A3 or DUSP8 or DUSP28 or DUSP29 or DUSP21 or PTPRT or PTPN1 or STYXL2 or CHMP4A or TPTE or DUSP14. KEGG R02585; MetaNetX MNXR107596. Closed in the default model.

Subsystem: Protein modification